Lactobacillus rhamnosus strain Lrh27 (Tjmoutinho/Lactobacillus): Ascorbate and aldarate metabolism
Organism: Lacticaseibacillus rhamnosus
3 reactions and 7 genes.
The model file names no subsystems; reactions are grouped by the subsystem or pathway that their identifiers have in BiGG, VMH, KEGG or MetaCyc, so a group may be only a fragment of its pathway.

1. galactarate hydro-lyase (5-dehydro-4-deoxy-D-glucarate-forming), EC 4.2.1.42
   D-Mucic acid -> H2O + 5-Dehydro-4-deoxy-D-glucarate  (cytosol)
   Genes: 47715_._159_._peg_._2630 or 47715_._159_._peg_._2872 or 47715_._159_._peg_._2961 or 47715_._159_._peg_._3083 or 47715_._159_._peg_._3161

2. L-ascorbate 6-phosphate lactonase, EC 3.1.1.-
   H2O + L-Ascorbate 6-phosphate -> 3-keto-L-gulonate-6-phosphate  (cytosol)
   Genes: 47715_._159_._peg_._1973

3. rxn07493, EC 2.7.7.-, 2.7.7.69
   Phosphate + H+ + GDP-L-galactose <-> GDP + L-Galactose 1-phosphate  (cytosol)
   Genes: 47715_._159_._peg_._311